One subsystem of Path2Models BMID000000142521, a genome-scale metabolic model of Corynebacterium glutamicum (strain ATCC 13032 / DSM 20300 / JCM 1318 / LMG 3730 / NCIMB 10025): 16 reactions and 26 genes.
The model assigns no subsystems; reactions are grouped by the KEGG pathway of their KEGG reaction, so a group may be only a fragment of its pathway. Arrows are two-way because the pipeline did not curate directions.

1. 4-Hydroxyphenylpyruvate:oxygen oxidoreductase (hydroxylating,decarboxylating), EC 1.13.11.27
   CO(2) + homogentisate <-> 3-(4-hydroxyphenyl)pyruvate + dioxygen  (intracellular)
   Genes: cg0502
   KEGG R02521

2. L-tyrosine:2-oxoglutarate aminotransferase, EC 2.6.1.1, 2.6.1.5, 2.6.1.57, 2.6.1.9
   2-oxoglutarate + L-tyrosine zwitterion <-> 3-(4-hydroxyphenyl)pyruvate + L-glutamate  (intracellular)
   Genes: cg0267 or cg2304
   KEGG R00734

3. L-Tyrosine:oxygen oxidoreductase (deaminating), EC 1.4.3.2
   H(+) + H2O + dioxygen + L-tyrosine zwitterion <-> H(+) + NH4(+) + 3-(4-hydroxyphenyl)pyruvate + hydrogen peroxide  (intracellular)
   Genes: cg0267 or cg2304
   KEGG R00729

4. L-tyrosine:pyruvate aminotransferase, EC 2.6.1.58
   pyruvate + L-tyrosine zwitterion <-> 3-(4-hydroxyphenyl)pyruvate + L-alanine zwitterion  (intracellular)
   Genes: cg0267 or cg2304
   KEGG R09254

5. Gentisate:oxygen 1,2-oxidoreductase (decyclizing), EC 1.13.11.4
   H(+) + 3-maleylpyruvate <-> dioxygen + 2,5-dihydroxybenzoate  (intracellular)
   Genes: cg3351 or MetaCyc_GJDM_3003_MONOMER
   KEGG R02656

6. Succinate-semialdehyde:NADP+ oxidoreductase, EC 1.2.1.16, 1.2.1.79
   2 H(+) + succinate(2-) + NADPH <-> 4-oxobutanoate + H2O + NADP(+)  (intracellular)
   Genes: cg0067 or cg0567 or MetaCyc_GJDM_55_MONOMER or MetaCyc_GJDM_486_MONOMER
   KEGG R00714

7. Succinate-semialdehyde:NAD+ oxidoreductase, EC 1.2.1.16, 1.2.1.24
   2 H(+) + NADH(2-) + succinate(2-) <-> 4-oxobutanoate + H2O + NAD(+)  (intracellular)
   Genes: cg0067 or cg0567
   KEGG R00713

8. 3,4-dihydroxyphenylethyleneglycol:NAD+ oxidoreductase, EC 1.1.1.1
   3,4-dihydroxyphenylethyleneglycol + NAD(+) <-> H(+) + NADH(2-) + 3,4-dihydroxymandelaldehyde  (intracellular)
   Genes: cg0273 or cg3107 or MetaCyc_GJDM_231_MONOMER or MetaCyc_GJDM_2515_MONOMER or MetaCyc_GJDM_2788_MONOMER
   KEGG R04880

9. 3,4-Dihydroxymandelaldehyde:NAD+ oxidoreductase, EC 1.2.1.3, 1.2.1.5
   H(+) + H(+) + NADH(2-) + 3,4-dihydroxymandelate <-> 3,4-dihydroxymandelaldehyde + H2O + NAD(+)  (intracellular)
   Genes: MetaCyc_GJDM_546_MONOMER or MetaCyc_GJDM_2657_MONOMER or MetaCyc_GJDM_2777_MONOMER
   KEGG R04882

10. 3,4-Dihydroxyphenylacetaldehyde:NAD+ oxidoreductase, EC 1.2.1.29, 1.2.1.3, 1.2.1.5
   2 H(+) + NADH(2-) + (3,4-dihydroxyphenyl)acetate <-> 3,4-dihydroxyphenylacetaldehyde + H2O + NAD(+)  (intracellular)
   Genes: MetaCyc_GJDM_546_MONOMER or MetaCyc_GJDM_2657_MONOMER or MetaCyc_GJDM_2777_MONOMER
   KEGG R03300

11. 4-Hydroxyphenylethanol:NAD+ oxidoreductase, EC 1.1.1.1, 1.1.1.90
   H(+) + NADH(2-) + (4-hydroxyphenyl)acetaldehyde <-> 2-(4-hydroxyphenyl)ethanol + NAD(+)  (intracellular)
   Genes: MetaCyc_GJDM_231_MONOMER or MetaCyc_GJDM_2515_MONOMER or MetaCyc_GJDM_2788_MONOMER
   KEGG R04304

12. 3-Methoxy-4-hydroxyphenylglycolaldehyde:NAD+ oxidoreductase, EC 1.2.1.3, 1.2.1.5
   2 H(+) + NADH(2-) + vanillylmandelate <-> 3-methoxy-4-hydroxyphenylglycolaldehyde + H2O + NAD(+)  (intracellular)
   Genes: MetaCyc_GJDM_546_MONOMER or MetaCyc_GJDM_2657_MONOMER or MetaCyc_GJDM_2777_MONOMER
   KEGG R04891

13. 3-Maleylpyruvate cis-trans-isomerase, EC 5.2.1.2, 5.2.1.4
   3-maleylpyruvate <-> 3-fumarylpyruvate  (intracellular)
   Genes: cg3349 or MetaCyc_GJDM_3001_MONOMER
   KEGG R03868

14. 3-fumarylpyruvate fumarylhydrolase, EC 3.7.1.-, 3.7.1.20, 3.7.1.5
   H2O + 3-fumarylpyruvate <-> H(+) + pyruvate + fumarate(2-)  (intracellular)
   Genes: cg3350 or MetaCyc_GJDM_3002_MONOMER
   KEGG R01085

15. R04777, EC 2.3.1.-
   H(+) + CoA + p-Hydroxyphenylacetylglycine <-> glycine + 4-Hydroxyphenylacetyl-CoA  (intracellular)
   Genes: cg0155 or cg0439 or cg3163
   KEGG R04777

16. R03943, EC 2.1.1.-
   H(+) + S-adenosyl-L-homocysteine + Hordenine <-> S-adenosyl-L-methionine + N-methyltyraminium  (intracellular)
   Genes: cg0945 or cg2084
   KEGG R03943

Genes: cg0502, cg0067, cg0567, MetaCyc_GJDM_55_MONOMER, MetaCyc_GJDM_486_MONOMER, cg0273, cg3107, MetaCyc_GJDM_231_MONOMER, MetaCyc_GJDM_2515_MONOMER, MetaCyc_GJDM_2788_MONOMER, cg3350, MetaCyc_GJDM_3002_MONOMER, cg3349, MetaCyc_GJDM_3001_MONOMER, cg3351, MetaCyc_GJDM_3003_MONOMER, cg0155, cg0439, cg3163, cg0267, cg2304, cg0945, cg2084, MetaCyc_GJDM_546_MONOMER, MetaCyc_GJDM_2657_MONOMER, MetaCyc_GJDM_2777_MONOMER

Subsystem: Tyrosine metabolism